# De Novo Triacylglycerol Biosynthesis TG(14:1(9Z)/16:1(9Z)/18:2(9Z,12Z)) (SMP0088435, PW089454)

Organism: Rattus norvegicus
Category: Metabolic

## Description
A triglyceride (TG, triacylglycerol, TAG, or triacylglyceride) is an ester derived from glycerol and three fatty acids. Triglycerides are the main constituents of body fat in humans and other animals, as well as vegetable fat. They are also present in the blood to enable the bidirectional transference of adipose fat and blood glucose from the liver, and are a major component of human skin oils (Wikipedia). De novo biosynthesis of triglycerides is also known as the phosphatidic acid pathway, and it is mainly associated with the liver and adipose tissue. All membrane-localized enzymes are coloured dark green in the image. First, dihydroxyacetone phosphate (or glycerone phosphate) from glycolysis is used by the cytosolic enzyme glycerol-3-phosphate dehydrogenase [NAD(+)] to synthesize sn-glycerol 3-phosphate. Second, the mitochondrial outer membrane enzyme glycerol-3-phosphate acyltransferase esterifies an acyl-group to the sn-1 position of sn-glycerol 3-phosphate to form 1-acyl-sn-glycerol 3-phosphate (lysophosphatidic acid or LPA). The next three steps are localized to the endoplasmic reticulum membrane. The enzyme 1-acyl-sn-glycerol-3-phosphate acyltransferase converts LPA into phosphatidic acid (1,2-diacyl-sn-glycerol 3-phosphate) by esterifying an acyl-group to the sn-2 position of the glycerol backbone. Next, magnesium-dependent phosphatidate phosphatase catalyzes the conversion of phosphatidic acid into diacylglycerol. Last, the enzyme diacylglycerol O-acyltransferase synthesizes triacylglycerol from diacylglycerol and a fatty acyl-CoA.

## Proteins
Glycerol-3-phosphate dehydrogenase [NAD(+)] (Gpd1l, D3ZAP9); Glycerol-3-phosphate acyltransferase 2, mitochondrial (Gpat2, D3ZI76); 1-acylglycerol-3-phosphate O-acyltransferase 1; Lipin 2; Diacylglycerol O-acyltransferase 1 (Dgat1, Q9ERM3)

## Metabolites
Coenzyme A; DG(14:1(9Z)/16:1(9Z)/0:0); Dihydroxyacetone phosphate; Glycerol 3-phosphate; Hydrogen Ion; LPA(14:1(9Z)/0:0); Linoleoyl-CoA; Myristoleoyl-CoA; NAD; NADH; PA(14:1(9Z)/16:1(9Z)); Palmitoleyl-CoA; Phosphate; TG(14:1(9Z)/16:1(9Z)/18:2(9Z,12Z)); Water

## Steps
1. NADH + Dihydroxyacetone phosphate + Hydrogen Ion => NAD + Glycerol 3-phosphate; catalyst: Glycerol-3-phosphate dehydrogenase [NAD(+)], cytoplasmic (Gpd1l)
2. Myristoleoyl-CoA + Glycerol 3-phosphate => Coenzyme A + LPA(14:1(9Z)/0:0); catalyst: Glycerol-3-phosphate acyltransferase 2, mitochondrial (Gpat2)
3. Transport: LPA(14:1(9Z)/0:0) [Mitochondrial Outer Membrane] => LPA(14:1(9Z)/0:0) [Endoplasmic Reticulum Membrane]
4. LPA(14:1(9Z)/0:0) + Palmitoleyl-CoA => Coenzyme A + PA(14:1(9Z)/16:1(9Z)); catalyst: 1-acylglycerol-3-phosphate O-acyltransferase 1
5. PA(14:1(9Z)/16:1(9Z)) + Water => Phosphate + DG(14:1(9Z)/16:1(9Z)/0:0); catalyst: Lipin 2
6. Linoleoyl-CoA + DG(14:1(9Z)/16:1(9Z)/0:0) => Coenzyme A + TG(14:1(9Z)/16:1(9Z)/18:2(9Z,12Z)); catalyst: Diacylglycerol O-acyltransferase (Dgat1)

## Linked pathways
Glycolysis via Dihydroxyacetone phosphate